# Cardiolipin Biosynthesis CL(14:1(9Z)/15:0/15:0/16:1(9Z)) (SMP0097106, PW098129)

Organism: Drosophila melanogaster
Category: Metabolite Pathway / Metabolic

## Reactions
1. NADH + Dihydroxyacetone phosphate + Hydrogen Ion => NAD + Glycerol 3-phosphate; enzyme: Glycerol-3-phosphate dehydrogenase [NAD(+)], cytoplasmic (Gpdh)
2. Myristoleoyl-CoA + Glycerol 3-phosphate => Coenzyme A + LPA(14:1(9Z)/0:0); enzyme: BcDNA.GH07066 (mino)
3. Pentadecanoyl-CoA + LPA(14:1(9Z)/0:0) => Coenzyme A + PA(14:1(9Z)/15:0); enzyme: 1-acyl-sn-glycerol-3-phosphate acyltransferase (Agpat1)
4. Transport: PA(14:1(9Z)/15:0) [Mitochondrial Outer Membrane] => PA(14:1(9Z)/15:0) [Mitochondrial Inner Membrane]
5. Cytidine triphosphate + PA(14:1(9Z)/15:0) => CDP-DG(14:1(9Z)/15:0) + Pyrophosphate; enzyme: Phosphatidate cytidylyltransferase (CdsA-RA); EC 2.7.7.41
6. CDP-DG(14:1(9Z)/15:0) + Glycerol 3-phosphate => Cytidine monophosphate + PGP(14:1(9Z)/15:0); enzyme: CDP-diacylglycerol--glycerol-3-phosphate 3-phosphatidyltransferase (PL D); EC 2.7.8.5
7. Water + PGP(14:1(9Z)/15:0) => PG(14:1(9Z)/15:0) + Phosphate; enzyme: Phosphatidylglycerophosphatase and protein-tyrosine phosphatase 1 (PTPMT1)
8. CDP-DG(15:0/16:1(9Z)) + PG(14:1(9Z)/15:0) => Cytidine monophosphate + CL(14:1(9Z)/15:0/15:0/16:1(9Z)); enzyme: Probable cardiolipin synthase (CMP-forming) (CLS)

## Linked pathways
Glycolysis via Dihydroxyacetone phosphate

## Proteins
Phosphatidate cytidylyltransferase (CdsA-RA, B6IDT4); BcDNA.GH07066 (mino, Q9Y137); 1-acyl-sn-glycerol-3-phosphate acyltransferase (Agpat1, Q9VYJ4); Glycerol-3-phosphate dehydrogenase [NAD(+)], cytoplasmic (Gpdh, Q9VML0); CDP-diacylglycerol--glycerol-3-phosphate 3-phosphatidyltransferase (PL D, Q9VE36); Phosphatidylglycerophosphatase and protein-tyrosine phosphatase 1 (PTPMT1, Q9VCI6); Probable cardiolipin synthase (CMP-forming) (CLS, Q9VBN4)

## Metabolites
CDP-DG(14:1(9Z)/15:0); CDP-DG(15:0/16:1(9Z)); CL(14:1(9Z)/15:0/15:0/16:1(9Z)); Coenzyme A; Cytidine monophosphate; Cytidine triphosphate; Dihydroxyacetone phosphate; Glycerol 3-phosphate; Hydrogen Ion; LPA(14:1(9Z)/0:0); Myristoleoyl-CoA; NAD; NADH; PA(14:1(9Z)/15:0); PG(14:1(9Z)/15:0); PGP(14:1(9Z)/15:0); Pentadecanoyl-CoA; Phosphate; Pyrophosphate; Water

## Summary
Cardiolipin (CL) is an important component of the inner mitochondrial membrane where it constitutes about 20% of the total lipid composition. It is essential for the optimal function of numerous enzymes that are involved in mitochondrial energy metabolism (Wikipedia). Cardiolipin biosynthesis occurs mainly in the mitochondria, but there also exists an alternative synthesis route for CDP-diacylglycerol that takes place in the endoplasmic reticulum. This second route may supplement this pathway. All membrane-localized enzymes are coloured dark green in the image. First, dihydroxyacetone phosphate (or glycerone phosphate) from glycolysis is used by the cytosolic enzyme glycerol-3-phosphate dehydrogenase [NAD(+)] to synthesize sn-glycerol 3-phosphate. Second, the mitochondrial outer membrane enzyme glycerol-3-phosphate acyltransferase esterifies an acyl-group to the sn-1 position of sn-glycerol 3-phosphate to form 1-acyl-sn-glycerol 3-phosphate (lysophosphatidic acid or LPA). Third, the enzyme 1-acyl-sn-glycerol-3-phosphate acyltransferase converts LPA into phosphatidic acid (PA or 1,2-diacyl-sn-glycerol 3-phosphate) by esterifying an acyl-group to the sn-2 position of the glycerol backbone. PA is then transferred to the inner mitochondrial membrane to continue cardiolipin synthesis. Fourth, magnesium-dependent phosphatidate cytidylyltransferase catalyzes the conversion of PA into CDP-diacylglycerol. Fifth, CDP-diacylglycerol--glycerol-3-phosphate 3-phosphatidyltransferase synthesizes phosphatidylglycerophosphate (PGP). Sixth, phosphatidylglycerophosphatase and protein-tyrosine phosphatase dephosphorylates PGP to form phosphatidylglycerol (PG). Last, cardiolipin synthase catalyzes the synthesis of cardiolipin by transferring a phosphatidyl group from a second CDP-diacylglycerol to PG. It requires a divalent metal cation cofactor.

## References
PMID 21676256, PMID 22409430, PMID 21985965, PMID 10731132, PMID 12537568, PMID 12537572